Pichia pastoris genome-scale metabolic model (EricAntonGarcia/AlgorithmsRPP): Carbohydrate metabolism
Organism: Komagataella pastoris
13 reactions and 19 genes.

1. N-glycan contribution to mannan and chitin (Nglycmann)
   (glcnac)2(man)9(asn)1 -> 9 Mannan + 2 chitin (monomer)  (Golgi Apparatus)

2. O-glycan contribution to mannan (Oglycmann)
   (man)3 (ser/thr)1 -> 3 Mannan  (Golgi Apparatus)

3. alpha,alpha-trehalase (vacuolar) (TREHv), EC 3.2.1.28
   H2O + trehalose -> 2 d-glucose  (vacuole)

4. 1,6-beta-glucan synthase (16GS)
   udp-glucose -> h+ + UDP + 1,6-beta-d-glucan  (cytosol)
   Genes: PAS_chr4_0508 or PAS_chr3_0929

5. glucan 1,4-alpha-glucosidase, vacuole (GLCGSDv)
   H2O + Glycogen -> d-glucose  (vacuole)
   Genes: PAS_chr4_0579

6. alpha,alpha-trehalase, extracellular (TREHe), EC 3.2.1.28
   H2O + trehalose -> 2 d-glucose  (extracellular space)
   Genes: PAS_chr4_0342

7. 1,3-beta-glucan synthase (13GS), EC 2.4.1.34
   udp-glucose -> h+ + UDP + 1,3-beta-d-glucan  (cytosol)
   Genes: PAS_chr3_0306 or (PAS_chr1-3_0225 and PAS_chr3_0602) or (PAS_chr2-1_0263 and PAS_chr3_0602) or (PAS_chr2-1_0661 and PAS_chr3_0602) or PAS_chr1-3_0226 or PAS_chr3_0184

8. glycogen synthase (UDPGlc) (GLCS2), EC 2.4.1.11
   udp-glucose -> h+ + UDP + Glycogen  (cytosol)
   Genes: PAS_chr4_0847 or PAS_chr3_0781

9. glucan 1,4-alpha-glucosidase (GLCGSD), EC 3.2.1.33
   H2O + Glycogen -> d-glucose  (cytosol)
   Genes: PAS_chr4_0579 or PAS_chr2-2_0437

10. glycogen phosphorylase (GLCP), EC 2.4.1.1
   phosphate + Glycogen -> alpha-d-glucose 1-phosphate  (cytosol)
   Genes: PAS_chr2-1_0173

11. alpha,alpha-trehalose-phosphate synthase (UDP-forming) (TRE6PS), EC 2.4.1.15
   udp-glucose + alpha-d-glucose 6-phosphate -> h+ + UDP + alpha,alpha'-trehalose 6-phosphate  (cytosol)
   Genes: PAS_c131_0017 and PAS_chr1-3_0054 and PAS_chr2-1_0739

12. trehalose-phosphatase (TRE6PP), EC 3.1.3.12
   H2O + alpha,alpha'-trehalose 6-phosphate -> phosphate + trehalose  (cytosol)
   Genes: PAS_c131_0017 and PAS_chr1-3_0054 and PAS_chr2-1_0739

13. alpha,alpha-trehalase (TREH), EC 3.2.1.28
   H2O + trehalose -> 2 d-glucose  (cytosol)
   Genes: PAS_chr4_0816